One subsystem of Lactobacillus parabuchneri strain FAM23282 (Tjmoutinho/Lactobacillus), a genome-scale metabolic model of Lentilactobacillus parabuchneri: 9 reactions and 10 genes.
The model file names no subsystems; reactions are grouped by the subsystem or pathway that their identifiers have in BiGG, VMH, KEGG or MetaCyc, so a group may be only a fragment of its pathway.

- H2O + Glycerophosphocholine -> H+ + Glycerol-3-phosphate + Choline in the cytosol. sn-Glycero-3-phosphocholine glycerophosphohydrolase (EC 3.1.4.2, 3.1.4.46), encoded by 152331_._25_._peg_._2002 or 152331_._25_._peg_._658 or 152331_._25_._peg_._667 or 152331_._25_._peg_._912.
- NADP + Glycerol-3-phosphate <-> NADPH + H+ + Glycerone-phosphate in the cytosol. sn-Glycerol-3-phosphate:NADP+ 2-oxidoreductase (EC 1.1.1.94), encoded by 152331_._25_._peg_._1837 or 152331_._25_._peg_._1837.
- NAD + Glycerol-3-phosphate <-> NADH + H+ + Glycerone-phosphate in the cytosol. sn-Glycerol-3-phosphate:NAD+ 2-oxidoreductase (EC 1.1.1.8, 1.1.1.94), encoded by 152331_._25_._peg_._1837 or 152331_._25_._peg_._1837.
- Glycerone-phosphate + Acyl-CoA <-> CoA + Acylglycerone phosphate in the cytosol. Acyl-CoA:glycerone-phosphate O-acyltransferase (EC 2.3.1.42), encoded by 152331_._25_._peg_._1477.
- H2O + Glycerophosphoethanolamine <-> H+ + Glycerol-3-phosphate + Aminoethanol in the cytosol. sn-Glycero-3-phosphoethanolamine glycerophosphohydrolase (EC 3.1.4.2, 3.1.4.46), encoded by 152331_._25_._peg_._2002 or 152331_._25_._peg_._658 or 152331_._25_._peg_._667 or 152331_._25_._peg_._912.
- CTP + Glycerol-3-phosphate <-> PPi + CDPglycerol in the cytosol. CTP:sn-glycerol-3-phosphate cytidylyltransferase (EC 2.7.7.39), encoded by 152331_._25_._peg_._1603.
- Aminoethanol <-> NH3 + Acetaldehyde in the cytosol. ethanolamine ammonia-lyase (acetaldehyde-forming) (EC 4.3.1.7), encoded by 152331_._25_._peg_._257.
- ATP + Choline <-> ADP + H+ + Phosphocholine in the cytosol. ATP:choline phosphotransferase (EC 2.7.1.32), encoded by 152331_._25_._peg_._2097.
- CTP + Phosphoethanolamine <-> PPi + CDPethanolamine in the cytosol. CTP:ethanolamine-phosphate cytidylyltransferase (EC 2.7.7.14), encoded by 152331_._25_._peg_._1971.

Genes: 152331_._25_._peg_._257, 152331_._25_._peg_._1837, 152331_._25_._peg_._2002, 152331_._25_._peg_._658, 152331_._25_._peg_._667, 152331_._25_._peg_._912, 152331_._25_._peg_._1971, 152331_._25_._peg_._2097, 152331_._25_._peg_._1477, 152331_._25_._peg_._1603

Subsystem: Glycerophospholipid metabolism